Glycolysis / Gluconeogenesis in [Clostridium] nexile DSM 1787
Subsystem of . (ModelSEED/MicrobiomeNotebooks), a genome-scale metabolic model of [Clostridium] nexile DSM 1787. It holds 16 reactions and 19 genes.
The model file names no subsystems; reactions are grouped by the subsystem or pathway that their identifiers have in BiGG, VMH, KEGG or MetaCyc, so a group may be only a fragment of its pathway.

- ATP + Oxaloacetate → ADP + CO2 + Phosphoenolpyruvate in the cytosol. ATP:oxaloacetate carboxy-lyase (transphosphorylating;phosphoenolpyruvate-forming) (EC 4.1.1.49), encoded by IDEEIE_06815.
- ADP + Phosphoenolpyruvate + H+ → ATP + Pyruvate in the cytosol. ATP:pyruvate 2-O-phosphotransferase (EC 2.7.1.40), encoded by IDEEIE_07775.
- NAD + L-Lactate ⇌ NADH + Pyruvate + H+ in the cytosol. (S)-Lactate:NAD+ oxidoreductase (EC 1.1.1.27), encoded by IDEEIE_11175 or IDEEIE_17555 or IDEEIE_11175.
- Pyruvate + TPP + H+ → CO2 + 2-Hydroxyethyl-ThPP in the cytosol. pyruvate:thiamin diphosphate acetaldehydetransferase (decarboxylating) (EC 1.2.4.1, 2.2.1.6, 4.1.1.1), encoded by IDEEIE_06735 or IDEEIE_09890 or IDEEIE_06730 or IDEEIE_10425.
- 2-Phospho-D-glycerate ⇌ H2O + Phosphoenolpyruvate in the cytosol. 2-phospho-D-glycerate hydro-lyase (phosphoenolpyruvate-forming) (EC 4.2.1.11), encoded by IDEEIE_14130.
- NAD + Phosphate + Glyceraldehyde3-phosphate ⇌ NADH + H+ + 1,3-Bisphospho-D-glycerate in the cytosol. D-Glyceraldehyde-3-phosphate:NAD+ oxidoreductase(phosphorylating) (EC 1.2.1.12, 1.2.1.59), encoded by IDEEIE_07740.
- ATP + 3-Phosphoglycerate ⇌ ADP + 1,3-Bisphospho-D-glycerate in the cytosol. ATP:3-phospho-D-glycerate 1-phosphotransferase (EC 2.7.2.3), encoded by IDEEIE_07745.
- Glyceraldehyde3-phosphate ⇌ Glycerone-phosphate in the cytosol. D-glyceraldehyde-3-phosphate aldose-ketose-isomerase (EC 5.3.1.1), encoded by IDEEIE_07750.
- 2-Phospho-D-glycerate ⇌ 3-Phosphoglycerate in the cytosol. 2-Phospho-D-glycerate 2,3-phosphomutase (EC 5.4.2.1, 5.4.2.11, 5.4.2.12), encoded by IDEEIE_07760.
- NAD + Ethanol ⇌ NADH + H+ + Acetaldehyde in the cytosol. Ethanol:NAD+ oxidoreductase (EC 1.1.1.1, 1.1.1.71), encoded by IDEEIE_14015.
- H2O + NAD + Acetaldehyde → NADH + Acetate + 2 H+ in the cytosol. Acetaldehyde:NAD+ oxidoreductase (EC 1.2.1.3, 1.2.1.5), encoded by IDEEIE_04280.
- D-glucose-6-phosphate → Glucose-1-phosphate in the cytosol. alpha-D-Glucose 1-phosphate 1,6-phosphomutase (EC 5.4.2.2, 5.4.2.5), encoded by IDEEIE_16615.
- D-Glucose ⇌ beta-D-Glucose in the cytosol. D-glucose 1-epimerase (EC 5.1.3.3), encoded by IDEEIE_13925.
- H2O + NADP + Glyceraldehyde3-phosphate → NADPH + 2 H+ + 3-Phosphoglycerate in the cytosol. D-glyceraldehyde 3-phosphate:NADP+ oxidoreductase (EC 1.2.1.9), encoded by IDEEIE_09175.
- ATP + ALPHA-D-GLUCOSE ⇌ ADP + H+ + 6-O-phosphonato-alpha-D-glucopyranose in the cytosol. ATP:alpha-D-glucose 6-phosphotransferase (EC 2.7.1.1, 2.7.1.2), encoded by IDEEIE_04155.
- 6-O-phosphonato-alpha-D-glucopyranose → Glucose-1-phosphate in the cytosol. phosphoglucose mutase (EC 5.4.2.2), encoded by IDEEIE_16615.